Pathway: Biosynthesis of cofactors - Rhodococcus sp. M8-33
KEGG pathway rhoq01240
Organism: Rhodococcus sp. M8-33 (Prokaryotes > Bacteria > Actinomycetota > Rhodococcus)
Projected from a reference pathway through KEGG orthologs, so not all of it need apply to this organism.
Only part of this genome's gene assignments is listed here.
Class: Pathway map

Biotin biosynthesis, pimeloyl-ACP/CoA => biotin (module M00123, complete in this genome):
(1) Pimeloyl-[acyl-carrier protein] => 8-Amino-7-oxononanoate. Pimeloyl-[acyl-carrier protein] + L-Alanine <=> 8-Amino-7-oxononanoate + Acyl-carrier protein + CO2 (R10124, EC 2.3.1.47). Catalysed by 8-amino-7-oxononanoate synthase: QWW98_04835.
(2) New starting compound: Pimeloyl-CoA => 8-Amino-7-oxononanoate. Pimeloyl-CoA + L-Alanine <=> 8-Amino-7-oxononanoate + CoA + CO2 (R03210, EC 2.3.1.47). Catalysed by 8-amino-7-oxononanoate synthase: QWW98_04835.
(3) 8-Amino-7-oxononanoate => 7,8-Diaminononanoate. Reaction R03231.
(4) 7,8-Diaminononanoate => Dethiobiotin. ATP + 7,8-Diaminononanoate + CO2 <=> ADP + Orthophosphate + Dethiobiotin (R03182, EC 6.3.3.3). Catalysed by dethiobiotin synthetase: bioD (QWW98_04830).
(5) Dethiobiotin => Biotin. Dethiobiotin + Sulfur donor + 2 S-Adenosyl-L-methionine + 2 e- + 2 H+ <=> Biotin + 2 L-Methionine + 2 5'-Deoxyadenosine (R01078, EC 2.8.1.6). Catalysed by biotin synthase: bioB (QWW98_04775).

Lipoic acid biosynthesis, plants and bacteria, octanoyl-ACP => dihydrolipoyl-E2/H (module M00881, complete in this genome):
(1) Octanoyl-[acp] => [Lipoyl-carrier protein E2]-N6-octanoyl-L-lysine. Octanoyl-[acp] + Lipoyl-carrier protein E2 <=> [Lipoyl-carrier protein E2]-N6-octanoyl-L-lysine + Acyl-carrier protein (R12427, EC 2.3.1.181). Catalysed by lipoyl(octanoyl) transferase: lipB (QWW98_05365).
(2) [Lipoyl-carrier protein E2]-N6-octanoyl-L-lysine => Enzyme N6-(dihydrolipoyl)lysine. [Lipoyl-carrier protein E2]-N6-octanoyl-L-lysine + [Fe-S] cluster scaffold protein carrying a [4Fe-4S]2+ cluster + 2 S-Adenosyl-L-methionine + 2 Reduced [2Fe-2S] ferredoxin + 8 H+ <=> Enzyme N6-(dihydrolipoyl)lysine + [Fe-S] cluster scaffold protein + 2 Hydrogen sulfide + 4 Fe2+ + 2 L-Methionine + 2 5'-Deoxyadenosine + 2 Oxidized [2Fe-2S] ferredoxin (R12423, EC 2.8.1.8). Catalysed by lipoyl synthase: lipA (QWW98_05370), lipA (QWW98_12285).
(3) From the substrate of step 1: Octanoyl-[acp] => [Glycine cleavage system H]-N6-octanoyl-L-lysine. Octanoyl-[acp] + Glycine cleavage system H <=> [Glycine cleavage system H]-N6-octanoyl-L-lysine + Acyl-carrier protein (R12428, EC 2.3.1.181). Catalysed by lipoyl(octanoyl) transferase: lipB.
(4) [Glycine cleavage system H]-N6-octanoyl-L-lysine => Dihydrolipoylprotein. [Glycine cleavage system H]-N6-octanoyl-L-lysine + [Fe-S] cluster scaffold protein carrying a [4Fe-4S]2+ cluster + 2 S-Adenosyl-L-methionine + 2 Reduced [2Fe-2S] ferredoxin + 8 H+ <=> Dihydrolipoylprotein + [Fe-S] cluster scaffold protein + 2 Hydrogen sulfide + 4 Fe2+ + 2 L-Methionine + 2 5'-Deoxyadenosine + 2 Oxidized [2Fe-2S] ferredoxin (R12424, EC 2.8.1.8). Catalysed by lipoyl synthase: lipA.

Adenine ribonucleotide biosynthesis, IMP => ADP,ATP (module M00049, complete in this genome):
(1) IMP => N6-(1,2-Dicarboxyethyl)-AMP. Reaction R01135.
(2) N6-(1,2-Dicarboxyethyl)-AMP => AMP. N6-(1,2-Dicarboxyethyl)-AMP <=> Fumarate + AMP (R01083, EC 4.3.2.2). Catalysed by adenylosuccinate lyase: purB (QWW98_22065).
(3) AMP => ADP. ATP + AMP <=> 2 ADP (R00127, EC 2.7.4.3). Catalysed by adenylate kinase: QWW98_07905.
(4) ADP => ATP. ATP + NDP <=> ADP + Nucleoside triphosphate (R00331, EC 2.7.4.6). Catalysed by nucleoside-diphosphate kinase: ndk (QWW98_00800).

Coenzyme A biosynthesis, pantothenate => CoA (module M00120, complete in this genome):
(1) Pantothenate => D-4'-Phosphopantothenate. ATP + Pantothenate <=> ADP + D-4'-Phosphopantothenate (R03018, EC 2.7.1.33). Catalysed by type I pantothenate kinase: coaA (QWW98_25640).
(2) D-4'-Phosphopantothenate => (R)-4'-Phosphopantothenoyl-L-cysteine. Reaction R04230 or R04231.
(3) (R)-4'-Phosphopantothenoyl-L-cysteine => Pantetheine 4'-phosphate. Reaction R03269.
(4) Pantetheine 4'-phosphate => Dephospho-CoA. ATP + Pantetheine 4'-phosphate <=> Diphosphate + Dephospho-CoA (R03035, EC 2.7.7.3). Catalysed by pantetheine-phosphate adenylyltransferase: coaD (QWW98_00915).
(5) Dephospho-CoA => CoA. ATP + Dephospho-CoA <=> ADP + CoA (R00130, EC 2.7.1.24). Catalysed by dephospho-CoA kinase: coaE (QWW98_04305).

Siroheme biosynthesis, glutamyl-tRNA => siroheme (module M00846, partly present):
(1) L-Glutamyl-tRNA(Glu) => (S)-4-Amino-5-oxopentanoate. Reaction R04109.
(2) (S)-4-Amino-5-oxopentanoate => 5-Aminolevulinate. 5-Aminolevulinate <=> (S)-4-Amino-5-oxopentanoate (R02272, EC 5.4.3.8). Catalysed by glutamate-1-semialdehyde 2,1-aminomutase: hemL (QWW98_08995).
(3) 5-Aminolevulinate => Porphobilinogen. 2 5-Aminolevulinate <=> Porphobilinogen + 2 H2O (R00036, EC 4.2.1.24). Catalysed by porphobilinogen synthase: hemB (QWW98_09050).
(4) Porphobilinogen => Hydroxymethylbilane. 4 Porphobilinogen + H2O <=> Hydroxymethylbilane + 4 Ammonia (R00084, EC 2.5.1.61). Catalysed by hydroxymethylbilane synthase: hemC (QWW98_09060).
(5) Hydroxymethylbilane => Uroporphyrinogen III. Reaction R03165.
(6) Uroporphyrinogen III => Precorrin 2. 2 S-Adenosyl-L-methionine + Uroporphyrinogen III <=> 2 S-Adenosyl-L-homocysteine + Precorrin 2 (R03194, EC 2.1.1.107). Catalysed by uroporphyrin-III C-methyltransferase / precorrin-2 dehydrogenase / sirohydrochlorin ferrochelatase: cobA (QWW98_01345).
(7) Precorrin 2 => Sirohydrochlorin. Precorrin 2 + NAD+ <=> Sirohydrochlorin + NADH + H+ (R03947, EC 1.3.1.76). Catalysed by uroporphyrin-III C-methyltransferase / precorrin-2 dehydrogenase / sirohydrochlorin ferrochelatase: cobA.
(8) Sirohydrochlorin => Siroheme. Siroheme + 2 H+ <=> Fe2+ + Sirohydrochlorin (R02864, EC 4.99.1.4). Catalysed by uroporphyrin-III C-methyltransferase / precorrin-2 dehydrogenase / sirohydrochlorin ferrochelatase: cobA.

Heme biosynthesis, plants and bacteria, glutamate => heme (module M00121, partly present):
(1) L-Glutamate => L-Glutamyl-tRNA(Glu). tRNA(Glu) + L-Glutamate + ATP <=> L-Glutamyl-tRNA(Glu) + Diphosphate + AMP (R05578, EC 6.1.1.17). Catalysed by glutamyl-tRNA synthetase: gltX (QWW98_06070), gluQRS (QWW98_19260).
(2) L-Glutamyl-tRNA(Glu) => (S)-4-Amino-5-oxopentanoate. Reaction R04109.
(3) (S)-4-Amino-5-oxopentanoate => 5-Aminolevulinate. Reaction R02272 (hemL), as in step 2 of module M00846.
(4) 5-Aminolevulinate => Porphobilinogen. Reaction R00036 (hemB), as in step 3 of module M00846.
(5) Porphobilinogen => Hydroxymethylbilane. Reaction R00084 (hemC), as in step 4 of module M00846.
(6) Hydroxymethylbilane => Uroporphyrinogen III. Reaction R03165.
(7) Uroporphyrinogen III => Coproporphyrinogen III. Uroporphyrinogen III <=> Coproporphyrinogen III + 4 CO2 (R03197, EC 4.1.1.37). Catalysed by uroporphyrinogen decarboxylase: hemE (QWW98_02075).
(8) Coproporphyrinogen III => Protoporphyrinogen IX. Reaction R03220 or R06895.
(9) Protoporphyrinogen IX => Protoporphyrin. Reaction R03222 or R09489 or R12605.
(10) Protoporphyrin => Heme. Reaction R00310.

NAD biosynthesis, aspartate => quinolinate => NAD (module M00115, partly present):
(1) L-Aspartate => Iminoaspartate. Reaction R00481 or R07410 or R07407.
(2) Iminoaspartate => Quinolinate. Quinolinate + 2 H2O + Orthophosphate <=> Iminoaspartate + Glycerone phosphate (R04292, EC 2.5.1.72). Catalysed by quinolinate synthase: nadA (QWW98_04745).
(3) Quinolinate => Nicotinate D-ribonucleotide. Nicotinate D-ribonucleotide + Diphosphate + CO2 <=> Quinolinate + 5-Phospho-alpha-D-ribose 1-diphosphate (R03348, EC 2.4.2.19). Catalysed by nicotinate-nucleotide pyrophosphorylase (carboxylating): nadC (QWW98_04735).
(4) Nicotinate D-ribonucleotide => Deamino-NAD+. ATP + Nicotinate D-ribonucleotide <=> Diphosphate + Deamino-NAD+ (R03005, EC 2.7.7.18). Catalysed by nicotinate-nucleotide adenylyltransferase: nadD (QWW98_05980).
(5) Deamino-NAD+ => NAD+. ATP + Deamino-NAD+ + Ammonia <=> AMP + Diphosphate + NAD+ (R00189, EC 6.3.1.5). Catalysed by NAD+ synthase: nadE (QWW98_06395).

Pyrimidine ribonucleotide biosynthesis, UMP => UDP/UTP,CDP/CTP (module M00052, partly present):
(1) UMP <=> UDP. ATP + UMP <=> ADP + UDP (R00158, EC 2.7.4.22). Catalysed by uridylate kinase: pyrH (QWW98_01240).
(2) UDP <=> UTP. ATP + UDP <=> ADP + UTP (R00156, EC 2.7.4.6). Catalysed by nucleoside-diphosphate kinase: ndk.
(3) UTP => CTP. Reaction R00571 or R00573.
(4) CTP <=> CDP. ATP + CDP <=> ADP + CTP (R00570, EC 2.7.4.6). Catalysed by nucleoside-diphosphate kinase: ndk.

Molybdenum cofactor biosynthesis, GTP => molybdenum cofactor (module M00880, partly present):
(1) GTP => (8S)-3',8-Cyclo-7,8-dihydroguanosine 5'-triphosphate. GTP + S-Adenosyl-L-methionine + Reduced acceptor <=> (8S)-3',8-Cyclo-7,8-dihydroguanosine 5'-triphosphate + 5'-Deoxyadenosine + L-Methionine + Acceptor (R09394, EC 4.1.99.22). Catalysed by GTP 3',8-cyclase: moaA (QWW98_06405).
(2) (8S)-3',8-Cyclo-7,8-dihydroguanosine 5'-triphosphate => Precursor Z. (8S)-3',8-Cyclo-7,8-dihydroguanosine 5'-triphosphate + H2O <=> Precursor Z + Diphosphate (R11372, EC 4.6.1.17). Catalysed by cyclic pyranopterin monophosphate synthase: moaCB (QWW98_06415).
(3) Precursor Z => Molybdopterin. Precursor Z + 2 Thiocarboxy-[sulfur-carrier protein] <=> Molybdopterin + 2 Sulfur-carrier protein (R09395, EC 2.8.1.12). Catalysed by molybdopterin synthase catalytic subunit: QWW98_06420.
(4) Molybdopterin => Adenylated molybdopterin. Reaction R09726.
(5) Adenylated molybdopterin => Molybdoenzyme molybdenum cofactor. Reaction R09735.

Pantothenate biosynthesis, 2-oxoisovalerate/spermine => pantothenate (module M00913, partly present):
(1) 3-Methyl-2-oxobutanoic acid => 2-Dehydropantoate. 5,10-Methylenetetrahydrofolate + 3-Methyl-2-oxobutanoic acid + H2O <=> Tetrahydrofolate + 2-Dehydropantoate (R01226, EC 2.1.2.11). Catalysed by 3-methyl-2-oxobutanoate hydroxymethyltransferase: panB (QWW98_05450).
(2) 2-Dehydropantoate => (R)-Pantoate. Reaction R02472.
(3) New starting compound: Spermine => 3-Aminopropanal. Reaction R09076.
(4) 3-Aminopropanal => beta-Alanine. 3-Aminopropanal + NAD+ + H2O <=> beta-Alanine + NADH + H+ (R00904, EC 1.2.1.3). Catalysed by aldehyde dehydrogenase (NAD+): QWW98_12640, QWW98_15055, QWW98_22920, QWW98_23035, QWW98_27640.
(5) (R)-Pantoate + beta-Alanine => Pantothenate. ATP + (R)-Pantoate + beta-Alanine <=> AMP + Diphosphate + Pantothenate (R02473, EC 6.3.2.1). Catalysed by pantoate--beta-alanine ligase: panC (QWW98_20850).

Thiamine biosynthesis, archaea, AIR (+ NAD+) => TMP/TPP (module M00896, partly present):
(1) Glycine + NAD+ => ADP-5-ethyl-4-methylthiazole-2-carboxylate. Reaction R12026.
(2) ADP-5-ethyl-4-methylthiazole-2-carboxylate => 2-(2-Carboxy-4-methylthiazol-5-yl)ethyl phosphate. Reaction R10711.
(3) New starting compound: Aminoimidazole ribotide => 4-Amino-2-methyl-5-(phosphooxymethyl)pyrimidine. Aminoimidazole ribotide + S-Adenosyl-L-methionine <=> 4-Amino-2-methyl-5-(phosphooxymethyl)pyrimidine + 5'-Deoxyadenosine + L-Methionine + Formate + CO (R03472, EC 4.1.99.17). Catalysed by phosphomethylpyrimidine synthase: thiC (QWW98_09860).
(4) 4-Amino-2-methyl-5-(phosphooxymethyl)pyrimidine => 4-Amino-5-hydroxymethyl-2-methylpyrimidine diphosphate. ATP + 4-Amino-2-methyl-5-(phosphooxymethyl)pyrimidine <=> ADP + 4-Amino-5-hydroxymethyl-2-methylpyrimidine diphosphate (R04509, EC 2.7.4.7). Catalysed by hydroxymethylpyrimidine/phosphomethylpyrimidine kinase: thiD (QWW98_09865).
(5) 4-Amino-5-hydroxymethyl-2-methylpyrimidine diphosphate + 2-(2-Carboxy-4-methylthiazol-5-yl)ethyl phosphate => Thiamin monophosphate. 4-Amino-5-hydroxymethyl-2-methylpyrimidine diphosphate + 2-(2-Carboxy-4-methylthiazol-5-yl)ethyl phosphate <=> Thiamin monophosphate + Diphosphate + CO2 (R10712, EC 2.5.1.3). Catalysed by thiamine-phosphate pyrophosphorylase: thiE (QWW98_09920).
(6) Thiamin monophosphate => Thiamin diphosphate. Reaction R00617.

Further reactions:
Cobalt-dihydro-precorrin 6 => Cobalt-precorrin 7. Cobalt-dihydro-precorrin 6 + S-Adenosyl-L-methionine <=> Cobalt-precorrin 7 + S-Adenosyl-L-homocysteine + CO2 (R07774, EC 2.1.1.196). Catalysed by precorrin-6B C5,15-methyltransferase / cobalt-precorrin-6B C5,C15-methyltransferase: cbiE (QWW98_10220).
Cobalt-precorrin 7 => Cobalt-precorrin 8. Cobalt-precorrin 7 + S-Adenosyl-L-methionine <=> Cobalt-precorrin 8 + S-Adenosyl-L-homocysteine (R07775, EC 2.1.1.289). Catalysed by precorrin-6B C5,15-methyltransferase / cobalt-precorrin-6B C5,C15-methyltransferase: cbiE.
Isochorismate => 2-Succinyl-5-enolpyruvyl-6-hydroxy-3-cyclohexene-1-carboxylate. Isochorismate + 2-Oxoglutarate <=> 2-Succinyl-5-enolpyruvyl-6-hydroxy-3-cyclohexene-1-carboxylate + CO2 (R08165, EC 2.2.1.9). Catalysed by 2-succinyl-5-enolpyruvyl-6-hydroxy-3-cyclohexene-1-carboxylate synthase: menD (QWW98_08825).
2-Succinylbenzoate => 2-Succinylbenzoyl-CoA. ATP + 2-Succinylbenzoate + CoA <=> AMP + Diphosphate + 2-Succinylbenzoyl-CoA (R04030, EC 6.2.1.26). Catalysed by o-succinylbenzoate---CoA ligase: menE (QWW98_08915).
Precorrin 5 => Precorrin 6X. Precorrin 6X + Acetate + S-Adenosyl-L-homocysteine <=> Precorrin 5 + S-Adenosyl-L-methionine + H2O (R05219, EC 2.1.1.152). Catalysed by precorrin-6A synthase: cobF (QWW98_10190).
Precorrin 6Y => Precorrin 8X. 2 S-Adenosyl-L-methionine + Precorrin 6Y <=> 2 S-Adenosyl-L-homocysteine + Precorrin 8X + CO2 (R05149, EC 2.1.1.132). Catalysed by precorrin-6B C5,15-methyltransferase / cobalt-precorrin-6B C5,C15-methyltransferase: cbiE.
Hydrogenobyrinate a,c diamide => Cob(II)yrinate a,c diamide. Hydrogenobyrinate a,c diamide + Cobalt ion + ATP + H2O <=> Cob(II)yrinate a,c diamide + Orthophosphate + ADP + H+ (R05227, EC 6.6.1.2). Catalysed by cobaltochelatase CobN: cobN (QWW98_10195).
3-Ketoglutaryl-[acp] methyl ester => 3-Hydroxyglutaryl-[acp] methyl ester. 3-Ketoglutaryl-[acp] methyl ester + NADPH + H+ <=> 3-Hydroxyglutaryl-[acp] methyl ester + NADP+ (R10116, EC 1.1.1.100). Catalysed by 3-oxoacyl-[acyl-carrier protein] reductase: QWW98_11455, QWW98_14475.
3-Ketopimeloyl-[acp] methyl ester => 3-Hydroxypimeloyl-[acp] methyl ester. 3-Ketopimeloyl-[acp] methyl ester + NADPH + H+ <=> 3-Hydroxypimeloyl-[acp] methyl ester + NADP+ (R10120, EC 1.1.1.100). Catalysed by 3-oxoacyl-[acyl-carrier protein] reductase: QWW98_11455, QWW98_14475.
2,5-Diamino-6-(5-phospho-D-ribosylamino)pyrimidin-4(3H)-one => 5-Amino-6-(5'-phosphoribosylamino)uracil. 2,5-Diamino-6-(5-phospho-D-ribosylamino)pyrimidin-4(3H)-one + H2O <=> 5-Amino-6-(5'-phosphoribosylamino)uracil + Ammonia (R03459, EC 3.5.4.26). Catalysed by diaminohydroxyphosphoribosylaminopyrimidine deaminase / 5-amino-6-(5-phosphoribosylamino)uracil reductase: ribD (QWW98_02865).
5-Amino-6-(5'-phosphoribosylamino)uracil => 5-Amino-6-(5'-phospho-D-ribitylamino)uracil. 5-Amino-6-(5'-phospho-D-ribitylamino)uracil + NADP+ <=> 5-Amino-6-(5'-phosphoribosylamino)uracil + NADPH + H+ (R03458, EC 1.1.1.193). Catalysed by diaminohydroxyphosphoribosylaminopyrimidine deaminase / 5-amino-6-(5-phosphoribosylamino)uracil reductase: ribD.
5-Amino-6-(1-D-ribitylamino)uracil + L-3,4-Dihydroxybutan-2-one 4-phosphate => 6,7-Dimethyl-8-(D-ribityl)lumazine. 5-Amino-6-(1-D-ribitylamino)uracil + L-3,4-Dihydroxybutan-2-one 4-phosphate <=> 6,7-Dimethyl-8-(D-ribityl)lumazine + 2 H2O + Orthophosphate (R04457, EC 2.5.1.78). Catalysed by 6,7-dimethyl-8-ribityllumazine synthase: ribH (QWW98_02880).
Cob(II)yrinate a,c diamide => Adenosyl cobyrinate a,c diamide. 2 ATP + 2 Cob(II)yrinate a,c diamide + [Reduced NADPH---hemoprotein reductase] <=> 2 Triphosphate + 2 Adenosyl cobyrinate a,c diamide + [Oxidized NADPH---hemoprotein reductase] (R12184, EC 2.5.1.17). Catalysed by cob(I)alamin adenosyltransferase: cobO (QWW98_10230).
Dimethylbenzimidazole => N1-(5-Phospho-alpha-D-ribosyl)-5,6-dimethylbenzimidazole. Nicotinate D-ribonucleotide + Dimethylbenzimidazole <=> Nicotinate + N1-(5-Phospho-alpha-D-ribosyl)-5,6-dimethylbenzimidazole + H+ (R04148, EC 2.4.2.21). Catalysed by nicotinate-nucleotide--dimethylbenzimidazole phosphoribosyltransferase: cobT (QWW98_05330).
Adenosine-GDP-cobinamide + alpha-Ribazole => Cobamide coenzyme. Cobamide coenzyme + GMP <=> Adenosine-GDP-cobinamide + alpha-Ribazole (R05223, EC 2.7.8.26). Catalysed by adenosylcobinamide-GDP ribazoletransferase: QWW98_05335.
Glycine => Iminoglycine. Glycine + Oxygen <=> Iminoglycine + Hydrogen peroxide (R07463, EC 1.4.3.19). Catalysed by glycine oxidase: thiO (QWW98_09915).
D-Fructose 6-phosphate => D-Mannose 6-phosphate. D-Mannose 6-phosphate <=> D-Fructose 6-phosphate (R00772, EC 5.3.1.8). Catalysed by mannose-6-phosphate isomerase: manA (QWW98_06965), manA (QWW98_11020).
7,8-Dihydroneopterin => 6-(Hydroxymethyl)-7,8-dihydropterin. 7,8-Dihydroneopterin <=> Glycolaldehyde + 6-(Hydroxymethyl)-7,8-dihydropterin (R03504, EC 4.1.2.25). Catalysed by 7,8-dihydroneopterin aldolase/epimerase/oxygenase: folB (QWW98_20825).
6-(Hydroxymethyl)-7,8-dihydropterin => Dihydropteroate. 6-(Hydroxymethyl)-7,8-dihydropterin + 4-Aminobenzoate <=> Dihydropteroate + H2O (R03066, EC 2.5.1.15). Catalysed by dihydropteroate synthase: folP (QWW98_20820).
6-Hydroxymethyl-7,8-dihydropterin diphosphate => Dihydropteroate. 6-Hydroxymethyl-7,8-dihydropterin diphosphate + 4-Aminobenzoate <=> Diphosphate + Dihydropteroate (R03067, EC 2.5.1.15). Catalysed by dihydropteroate synthase: folP.
2-Oxo-3-hydroxy-4-phosphobutanoate <=> O-Phospho-4-hydroxy-L-threonine. O-Phospho-4-hydroxy-L-threonine + 2-Oxoglutarate <=> 2-Oxo-3-hydroxy-4-phosphobutanoate + L-Glutamate (R05085, EC 2.6.1.52). Catalysed by phosphoserine aminotransferase: serC (QWW98_23745).
Pyridoxine phosphate => Pyridoxal phosphate. Pyridoxine phosphate + Oxygen <=> Hydrogen peroxide + Pyridoxal phosphate (R00278, EC 1.4.3.5). Catalysed by pyridoxamine 5'-phosphate oxidase: pdxH (QWW98_23755).
L-Glutamine => Carbamoyl phosphate. 2 ATP + L-Glutamine + HCO3- + H2O <=> 2 ADP + Orthophosphate + L-Glutamate + Carbamoyl phosphate (R00575, EC 6.3.5.5). Catalysed by carbamoyl-phosphate synthase large subunit: carB (QWW98_02785); carbamoyl-phosphate synthase small subunit: carA (QWW98_02780).
N-Carbamoyl-L-aspartate => (S)-Dihydroorotate. (S)-Dihydroorotate + H2O <=> N-Carbamoyl-L-aspartate (R01993, EC 3.5.2.3). Catalysed by dihydroorotase: QWW98_02770.
Orotate + 5-Phospho-alpha-D-ribose 1-diphosphate => Orotidine 5'-phosphate. Orotidine 5'-phosphate + Diphosphate <=> Orotate + 5-Phospho-alpha-D-ribose 1-diphosphate (R01870, EC 2.4.2.10). Catalysed by orotate phosphoribosyltransferase: pyrE (QWW98_10355).
Orotidine 5'-phosphate => UMP. Orotidine 5'-phosphate <=> UMP + CO2 (R00965, EC 4.1.1.23). Catalysed by orotidine-5'-phosphate decarboxylase: pyrF (QWW98_02790).
(2S)-2-Phospholactate => (2S)-Lactyl-2-diphospho-5'-guanosine. (2S)-2-Phospholactate + GTP <=> (2S)-Lactyl-2-diphospho-5'-guanosine + Diphosphate (R09397, EC 2.7.7.68). Catalysed by 2-phospho-L-lactate/phosphoenolpyruvate guanylyltransferase: cofC (QWW98_06015).
(2S)-Lactyl-2-diphospho-5'-guanosine + 7,8-Didemethyl-8-hydroxy-5-deazariboflavin => Coenzyme F420-0. 7,8-Didemethyl-8-hydroxy-5-deazariboflavin + (2S)-Lactyl-2-diphospho-5'-guanosine <=> Coenzyme F420-0 + GMP (R09398, EC 2.7.8.28). Catalysed by LPPG:FO 2-phospho-L-lactate transferase: cofD (QWW98_06995).
8-Amino-7-(carboxyamino)nonanoate => Dethiobiotin. 8-Amino-7-(carboxyamino)nonanoate + ATP <=> Dethiobiotin + ADP + Orthophosphate (R12934, EC 6.3.3.3). Catalysed by dethiobiotin synthetase: bioD.
Tetrahydrofolate => 5,10-Methylenetetrahydrofolate. 5,10-Methylenetetrahydrofolate + Glycine + H2O <=> Tetrahydrofolate + L-Serine (R00945, EC 2.1.2.1). Catalysed by glycine hydroxymethyltransferase: glyA (QWW98_25650).
L-Glutamate => gamma-L-Glutamyl-L-cysteine. ATP + L-Glutamate + L-Cysteine <=> ADP + Orthophosphate + gamma-L-Glutamyl-L-cysteine (R00894, EC 6.3.2.2). Catalysed by glutamate---cysteine ligase: egtA (QWW98_24885).
D-Ribose 5-phosphate + D-Glyceraldehyde 3-phosphate + L-Glutamine => Pyridoxal phosphate. D-Ribose 5-phosphate + D-Glyceraldehyde 3-phosphate + L-Glutamine <=> Pyridoxal phosphate + L-Glutamate + 3 H2O + Orthophosphate (R10089, EC 4.3.3.6). Catalysed by pyridoxal 5'-phosphate synthase pdxS subunit: pdxS (QWW98_02215); pyridoxal 5'-phosphate synthase pdxT subunit: pdxT (QWW98_02225).
7,8-Dihydroneopterin 3'-triphosphate => 7,8-Dihydroneopterin. 7,8-Dihydroneopterin 3'-triphosphate + 3 H2O <=> 7,8-Dihydroneopterin + 3 Orthophosphate (R04620, EC 3.1.3.1). Catalysed by alkaline phosphatase D: QWW98_02635.
Chorismate => 4-Amino-4-deoxychorismate. Chorismate + L-Glutamine <=> 4-Amino-4-deoxychorismate + L-Glutamate (R01716, EC 2.6.1.85). Catalysed by para-aminobenzoate synthetase: pabB (QWW98_03630).
GTP => 7,8-Dihydroneopterin 3'-triphosphate. GTP + H2O <=> 7,8-Dihydroneopterin 3'-triphosphate + Formate (R00424, EC 3.5.4.16). Catalysed by GTP cyclohydrolase IA: folE (QWW98_20815).
4-Methyl-5-(2-phosphooxyethyl)thiazole + 4-Amino-5-hydroxymethyl-2-methylpyrimidine diphosphate => Thiamin monophosphate. 4-Amino-5-hydroxymethyl-2-methylpyrimidine diphosphate + 4-Methyl-5-(2-phosphooxyethyl)thiazole <=> Diphosphate + Thiamin monophosphate (R03223, EC 2.5.1.3). Catalysed by thiamine-phosphate pyrophosphorylase: thiE.
4-Amino-5-hydroxymethyl-2-methylpyrimidine => 4-Amino-2-methyl-5-(phosphooxymethyl)pyrimidine. ATP + 4-Amino-5-hydroxymethyl-2-methylpyrimidine <=> ADP + 4-Amino-2-methyl-5-(phosphooxymethyl)pyrimidine (R03471, EC 2.7.1.49). Catalysed by hydroxymethylpyrimidine/phosphomethylpyrimidine kinase: thiD.
5-(2-Hydroxyethyl)-4-methylthiazole => 4-Methyl-5-(2-phosphooxyethyl)thiazole. ATP + 5-(2-Hydroxyethyl)-4-methylthiazole <=> ADP + 4-Methyl-5-(2-phosphooxyethyl)thiazole (R04448, EC 2.7.1.50). Catalysed by hydroxyethylthiazole kinase: thiM (QWW98_05430).
Enzyme N6-(dihydrolipoyl)lysine <=> Enzyme N6-(lipoyl)lysine. Enzyme N6-(dihydrolipoyl)lysine + NAD+ <=> Enzyme N6-(lipoyl)lysine + NADH + H+ (R07618, EC 1.8.1.4). Catalysed by dihydrolipoyl dehydrogenase: lpdA (QWW98_09640), lpdA (QWW98_12290).
Pyridoxal <=> Pyridoxal phosphate. ATP + Pyridoxal <=> ADP + Pyridoxal phosphate (R00174, EC 2.7.1.35). Catalysed by pyridoxine kinase: thiD (QWW98_13070).
L-Methionine => S-Adenosyl-L-methionine. Orthophosphate + Diphosphate + S-Adenosyl-L-methionine <=> ATP + L-Methionine + H2O (R00177, EC 2.5.1.6). Catalysed by S-adenosylmethionine synthetase: metK (QWW98_02815).
Cob(I)alamin => Cobamide coenzyme. ATP + Cob(I)alamin <=> Triphosphate + Cobamide coenzyme (R01492, EC 2.5.1.17). Catalysed by cob(I)alamin adenosyltransferase: cobO.
Pyridoxine <=> Pyridoxine phosphate. ATP + Pyridoxine <=> ADP + Pyridoxine phosphate (R01909, EC 2.7.1.35). Catalysed by pyridoxine kinase: thiD.
Reduced FMN => Dimethylbenzimidazole. Reduced FMN + Oxygen <=> Dimethylbenzimidazole + D-Erythrose 4-phosphate + H2O (R09083, EC 1.13.11.79). Catalysed by 5,6-dimethylbenzimidazole synthase: bluB (QWW98_22550).

Other genes on the map:
folK (QWW98_20830): 2-amino-4-hydroxy-6-hydroxymethyldihydropteridine diphosphokinase [K00950; EC 2.7.6.3]

Modules complete in this genome:
Adenine ribonucleotide biosynthesis, IMP => ADP,ATP (M00049)
Coenzyme A biosynthesis, pantothenate => CoA (M00120)
Cobalamin biosynthesis, cobyrinate a,c-diamide => cobalamin (M00122)
Biotin biosynthesis, pimeloyl-ACP/CoA => biotin (M00123)
Lipoic acid biosynthesis, plants and bacteria, octanoyl-ACP => dihydrolipoyl-E2/H (M00881)
Pyridoxal phosphate biosynthesis, R5P + glyceraldehyde-3P + glutamine => pyridoxal-P (M00916)
